AGORA2 Escherichia coli KTE182: Folate metabolism
Organism: Escherichia coli KTE182
29 reactions and 33 genes.

1. 4-amino-4-deoxychorismate synthase (ADCS), EC 2.6.1.85
   chorismate + L-glutamine => 4-amino-4-deoxychorismate + L-glutamate  (cytosol)
   Genes: 1181728.3.1827_22.peg or 1181728.3.3819_21.peg

2. 4-aminobenzoate synthase (ADCL), EC 4.1.3.38
   4-amino-4-deoxychorismate => 4-Aminobenzoate + H+ + Pyruvate  (cytosol)
   Genes: 1181728.3.1046.peg

3. dihydropteroate synthase (DHPS), EC 2.5.1.15
   2-Amino-4-hydroxy-6-hydroxymethyl-7,8-dihydropteridine + 4-Aminobenzoate => Dihydropteroate + H2O  (cytosol)
   Genes: (A13A_RS02945 or WP_000764731.1) or WP_001538515.1

4. dihydrofolate synthase (DHFS), EC 6.3.2.12
   ATP + Dihydropteroate + L-glutamate => ADP + 7,8-Dihydrofolate + H+ + phosphate  (cytosol)
   Genes: 1181728.3.2540_11_19.peg

5. dihydrofolate reductase (DHFOR2), EC 1.5.1.3
   7,8-Dihydrofolate + NADP+ <=> Folate + NADPH  (cytosol)
   Genes: A13A_RS12345 or (A13A_RS00205 or WP_000624375.1 or A13A_RS20910)

6. Dihydrofolate Reductase (DHFR), EC 1.5.1.3
   7,8-Dihydrofolate + H+ + NADPH <=> NADP+ + 5,6,7,8-Tetrahydrofolate  (cytosol)
   Genes: 1181728.3.5302_12.peg

7. 5-Formyltetrahydrofolate:L-glutamate N-formiminotransferase (5MTHFGLUNFT)
   5-formyltetrahydrofolate(2-) + L-glutamate <=> H+ + N-Formyl-L-glutamate + 5,6,7,8-Tetrahydrofolate  (cytosol)
   Genes: A13A_RS02430 or WP_000004421.1

8. TetrahydrofolateL-glutamate gamma-ligase (ADP-forming) (FPGS_tm), EC 6.3.2.17
   ATP + L-glutamate + 5,6,7,8-Tetrahydrofolate => ADP + H+ + phosphate + Tetrahydrofolyl-[Glu](2)  (cytosol)
   Genes: 1181728.3.2540_11_19.peg

9. Glutamate formiminotransferase (EC 2.1.2.5) @ Glutamate formyltransferase (GLUFORT)
   5-Formiminotetrahydrofolate + L-glutamate <=> N-Formimidoyl-L-glutamate + H+ + 5,6,7,8-Tetrahydrofolate  (cytosol)
   Genes: A13A_RS02430 or WP_000004421.1

10. Glycine Cleavage System (GLYCL), EC 2.1.2.10
   Glycine + NAD+ + 5,6,7,8-Tetrahydrofolate => CO2 + 5,10-Methylenetetrahydrofolate + NADH + Ammonium  (cytosol)
   Genes: A13A_RS07015 or WP_001028626.1

11. methylenetetrahydrofolate reductase NADPH2 (METFR), EC 1.5.1.20
   5-Methyltetrahydrofolate + NADP+ <=> 2 H+ + 5,10-Methylenetetrahydrofolate + NADPH  (cytosol)
   Genes: A13A_RS24505 or WP_000007515.1

12. Methylenetetrahydrofolate Dehydrogenase (NADP) (MTHFD), EC 1.5.1.5
   5,10-Methylenetetrahydrofolate + NADP+ <=> 5,10-Methenyltetrahydrofolate + NADPH  (cytosol)
   Genes: A13A_RS17395 and A13A_RS17395

13. aminomethyltransferase (FOMETR)
   5-formyltetrahydrofolate(2-) + H+ <=> H2O + 5,10-Methenyltetrahydrofolate  (cytosol)
   Genes: A13A_RS07015 or WP_001028626.1

14. Methenyltetrahydrofolate Cyclohydrolase (MTHFC), EC 3.5.4.9
   H2O + 5,10-Methenyltetrahydrofolate <=> 10-Formyltetrahydrofolate + H+  (cytosol)
   Genes: A13A_RS17395 and A13A_RS17395

15. Folylpolyglutamate Synthetase (10Fthf) (FPGS7), EC 6.3.2.17
   10-Formyltetrahydrofolate + ATP + 4 L-glutamate => 10-formyltetrahydrofolate-[Glu](5) + ADP + 3 H2O + H+ + phosphate  (cytosol)
   Genes: A13A_RS07980 and A13A_RS07980

16. formyltetrahydrofolate deformylase (FTHFD), EC 3.5.1.10
   10-Formyltetrahydrofolate + H2O => Formate + H+ + 5,6,7,8-Tetrahydrofolate  (cytosol)
   Genes: WP_000555849.1 or A13A_RS14150

17. rxn03005 (THFHL)
   N2-Formyl-N1-(5-phospho-D-ribosyl)glycinamide + 2 H+ + 5,6,7,8-Tetrahydrofolate <=> N1-(5-Phospho-D-ribosyl)glycinamide + H2O + 5,10-Methenyltetrahydrofolate  (cytosol)
   Genes: A13A_RS07015 or WP_001028626.1

18. dihydropteroate synthase (FOLD3), EC 2.5.1.15
   2-Amino-4-hydroxy-6-hydroxymethyl-7,8-dihydropteridine diphosphate + 4-Aminobenzoate => Dihydropteroate + Diphosphate  (cytosol)
   Genes: 1181728.3.3637.peg

19. alkaline phosphatase (Dihydroneopterin) (AKP1), EC 3.1.3.1
   7,8-dihydroneopterin 3-triphosphate(4-) + 3 H2O => Dihydroneopterin + 2 H+ + 3 phosphate  (cytosol)
   Genes: A13A_RS18110 or WP_001538365.1

20. dihydroneopterin aldolase (DHNPA), EC 4.1.2.25
   Dihydroneopterin => 2-Amino-4-hydroxy-6-hydroxymethyl-7,8-dihydropteridine + glycolaldehyde  (cytosol)
   Genes: 1181728.3.3517_7.peg

21. 2-amino-4-hydroxy-6-hydroxymethyldihydropteridine diphosphokinase (HPPK), EC 2.7.6.3
   2-Amino-4-hydroxy-6-hydroxymethyl-7,8-dihydropteridine + ATP => 2-Amino-4-hydroxy-6-hydroxymethyl-7,8-dihydropteridine diphosphate + AMP + H+  (cytosol)
   Genes: 1181728.3.5404.peg

22. Meso-diaminopimelate D-dehydrogenase (DAPMDH), EC 1.4.1.16
   meso-2,6-Diaminoheptanedioate + H2O + NADP+ <=> H+ + L-2-Amino-6-oxopimelate + NADPH + Ammonium  (cytosol)
   Genes: 1181728.3.3106.peg

23. Dihydroneopterin triphosphate pyrophosphatase (DNTPPA), EC 3.6.1.-
   7,8-dihydroneopterin 3-triphosphate(4-) + H2O => Dihydroneopterin monophosphate + H+ + Diphosphate  (cytosol)

24. Dihydroneopterin monophosphate dephosphorylase (DNMPPA), EC 3.6.1.-
   Dihydroneopterin monophosphate + H2O => Dihydroneopterin + phosphate  (cytosol)

25. 5-Formethyltetrahydrofolate Cyclo-Ligase (FTHFCL), EC 6.3.3.2
   5-formyltetrahydrofolate(2-) + ATP => ADP + 5,10-Methenyltetrahydrofolate + phosphate  (cytosol)
   Genes: A13A_RS04990 or WP_000192752.1

26. GTP 7, 8-8, 9-Dihydrolase (r0120), EC 3.5.4.16
   GTP + H2O => Formamidopyrimidine nucleoside triphosphate  (cytosol)
   Genes: A13A_RS09085 or (WP_001540113.1 or A13A_RS00485)

27. Formamidopyrimidine Nucleoside Triphosphate 7, 8-8, 9-Dihydrolase (r0775), EC 3.5.4.16
   Formamidopyrimidine nucleoside triphosphate + H2O => 2,5-Diaminopyrimidine nucleoside triphosphate + Formate + H+  (cytosol)
   Genes: A13A_RS09085 or (WP_001540113.1 or A13A_RS00485)

28. GTP 7, 8-8, 9-Dihydrolase (r0777), EC 3.5.4.16
   2,5-Diaminopyrimidine nucleoside triphosphate => 2,5-Diamino-6-(5-triphosphoryl-3,4-trihydroxy-2-oxopentyl)- amino-4-oxopyrimidine  (cytosol)
   Genes: A13A_RS09085 or (A13A_RS00485 or WP_001540113.1)

29. 2-Amino-4-Hydroxy-6- (Erythro-1, 2, 3-Trihydroxypropyl) Dihydropteridine Triphosphate 7, 8-8, 9-Dihydrolase (r0708), EC 3.5.4.16
   7,8-dihydroneopterin 3-triphosphate(4-) + H2O => 2,5-Diamino-6-(5-triphosphoryl-3,4-trihydroxy-2-oxopentyl)- amino-4-oxopyrimidine  (cytosol)
   Genes: A13A_RS09085 or (A13A_RS00485 or WP_001540113.1)